A KEGG organism pathway
Organism: Salmonella enterica subsp. enterica serovar Gallinarum/pullorum RKS5078 (Prokaryotes > Bacteria > Enterobacteria > Salmonella)
Projected from a reference pathway through KEGG orthologs, so not all of it need apply to this organism.

## Reaction sequence 1
1. Sulfate => Adenylyl sulfate. ATP + Sulfate <=> Diphosphate + Adenylyl sulfate (R00529, EC 2.7.7.4). Catalysed by sulfate adenylyltransferase subunit 1: cysN (SPUL_2933); sulfate adenylyltransferase subunit 2: cysD (SPUL_2934).
2. Adenylyl sulfate => 3'-Phosphoadenylyl sulfate. ATP + Adenylyl sulfate <=> ADP + 3'-Phosphoadenylyl sulfate (R00509, EC 2.7.1.25). Catalysed by adenylylsulfate kinase: cysC (SPUL_2932).
3. 3'-Phosphoadenylyl sulfate => Sulfite. Thioredoxin + 3'-Phosphoadenylyl sulfate <=> Thioredoxin disulfide + Sulfite + Adenosine 3',5'-bisphosphate (R02021, EC 1.8.4.8). Catalysed by phosphoadenosine phosphosulfate reductase: cysH (SPUL_2945).
4. Sulfite => Hydrogen sulfide. Hydrogen sulfide + 3 NADP+ + 3 H2O <=> Sulfite + 3 NADPH + 3 H+ (R00858, EC 1.8.1.2). Catalysed by sulfite reductase (NADPH) flavoprotein alpha-component: cysJ (SPUL_2947); sulfite reductase (NADPH) hemoprotein beta-component: cysI (SPUL_2946).

## Further reactions
  Hydrogen sulfide => L-Cysteine. O-Acetyl-L-serine + Hydrogen sulfide <=> L-Cysteine + Acetate (R00897, EC 2.5.1.47). Catalysed by cysteine synthase: cysK (SPUL_0452), SPUL_2506.
  Links Tetrathionate and Thiosulfate. Tetrathionate + 2 e- <=> 2 Thiosulfate (R10150). Catalysed by tetrathionate reductase subunit A: ttrA (SPUL_1200); tetrathionate reductase subunit C: ttrC (SPUL_1201).

This pathway is Sulfur cycle - Salmonella enterica subsp. enterica serovar Gallinarum/pullorum RKS5078.
KEGG pathway sel01320
Class: Pathway map

## Modules complete in this genome
  Cysteine biosynthesis, serine => cysteine (M00021)
  Assimilatory sulfate reduction, sulfate => H2S (M00176)
